AGORA2 Escherichia coli KTE119: O-glycan degradation
Organism: Escherichia coli KTE119
5 reactions and 2 genes.

1. GD1b synthase
   CMP-N-acetyl-beta-neuraminate(2-) + ganglioside GM1 ⇌ CMP + GD1b + H+  (cytosol)
   Genes: A1Y7_RS19750

2. GD2 synthase
   N-Acetyl-D-galactosaminyl-1,4-beta-N-acetylneuraminyl-2,3-alpha-D- galactosyl-1,4-beta-D-glucosylceramide + CMP-N-acetyl-beta-neuraminate(2-) ⇌ CMP + GD2 + H+  (cytosol)
   Genes: A1Y7_RS19750

3. GQ1 synthase
   CMP-N-acetyl-beta-neuraminate(2-) + GT1a ⇌ CMP + GQ1 + H+  (cytosol)
   Genes: A1Y7_RS19750

4. GT1b synthase
   CMP-N-acetyl-beta-neuraminate(2-) + N-acetylneuraminosyl-D-galactosyl-N-acetyl-D-galactosaminyl-(N-acetylneuraminosyl)-D-galactosyl-D-glucosylceramide dianion ⇌ CMP + GT1b + H+  (cytosol)
   Genes: A1Y7_RS19750

5. Sialidase, Cytosol (Neu2)
   GT1b + H2O → N-acetylneuraminate + GD1b  (cytosol)
   Genes: WP_000871504.1